Mevalonate Branch of Isoprenoid Biosynthesis in Shewanella putrefaciens
Subsystem of Shewanella_putrefaciens_CN-32_SEED_model (yw595/SEED), a genome-scale metabolic model of Shewanella putrefaciens. It holds 9 reactions and 7 genes.

reaction | equation | compartment | EC | gene rule | PMID
1-Deoxy-D-xylulose-5-phosphate pyruvate-lyase (carboxylating) | Pyruvate + H+ + Glyceraldehyde3-phosphate -> CO2 + 1-deoxy-D-xylulose5-phosphate | cytosol | 2.2.1.7 | peg.1153 | -
1-Deoxy-D-xylulose-5-phosphate isomeroreductase | NADP + 2-C-methyl-D-erythritol4-phosphate <-> NADPH + H+ + 1-deoxy-D-xylulose5-phosphate | cytosol | 1.1.1.267 | peg.1231 | -
isopentenyl-diphosphate:NAD(P)+ oxidoreductase | NADPH + H+ + 1-Hydroxy-2-methyl-2-butenyl 4-diphosphate -> H2O + NADP + Isopentenyldiphosphate | cytosol | 1.17.1.2 | peg.961 | -
di-trans,poly-cis-Decaprenyl-diphosphate:isopentenyl-diphosphate | 7 Isopentenyldiphosphate + trans,trans,cis-Geranylgeranyl diphosphate -> 7 PPi + Bactoprenyl diphosphate | cytosol | 2.5.1.31 | peg.1229 | -
Farnesyl diphosphate:Isopentenyl diphosphate farnesyl transferase | Isopentenyldiphosphate + Farnesyldiphosphate -> PPi + trans,trans,cis-Geranylgeranyl diphosphate | cytosol | 2.5.1.- | peg.1229 | -
dimethyallyl diphosphate:NADP+ oxidoreductase | NADPH + H+ + 1-Hydroxy-2-methyl-2-butenyl 4-diphosphate -> H2O + NADP + DMAPP | cytosol | 1.17.1.2 | peg.961 | -
CTP: 2-C-Methyl-D-erythritol 4-phosphate cytidylyltransferase | CTP + 2-C-methyl-D-erythritol4-phosphate <-> PPi + 4--cytidine5-diphospho-2-C-methyl-D-erythritol | cytosol | 2.7.7.60 | peg.2537 | -
ATP: 4-(Cytidine 5'-diphospho)-2-C-methyl-D-erythritol | ATP + 4--cytidine5-diphospho-2-C-methyl-D-erythritol <-> ADP + 2-phospho-4--cytidine5-diphospho-2-C-methyl-D-erythritol | cytosol | 2.7.1.148 | peg.721 | -
2-Phospho-4-(cytidine 5'-diphospho)-2-C-methyl-D-erythritol | 2-phospho-4--cytidine5-diphospho-2-C-methyl-D-erythritol <-> CMP + 2-C-methyl-D-erythritol2-4-cyclodiphosphate | cytosol | 4.6.1.12 | peg.2536 | -